One subsystem of ViNE (diCenzo-GC/ViNE_Reconstruction), a genome-scale metabolic model of an organism or community that the file does not name: 9 reactions and 14 genes.

1. alanine—glyoxylate transaminase
   Leave_GLYOX[H] + Leave_L-ALPHA-ALANINE[H] → Leave_PYRUVATE[H] + Leave_GLY[H]  (H)
   Genes: Leave_MtrunA17Chr5g0428151 or Leave_MtrunA17Chr5g0428161 or Leave_MtrunA17Chr3g0095111 or Leave_MtrunA17Chr5g0442131 or Leave_MtrunA17Chr5g0445301

2. alanine—glyoxylate transaminase
   Leave_L-ALPHA-ALANINE[M] + Leave_GLYOX[M] → Leave_PYRUVATE[M] + Leave_GLY[M]  (M)
   Genes: Leave_MtrunA17Chr5g0428151 or Leave_MtrunA17Chr5g0428161 or Leave_MtrunA17Chr3g0095111 or Leave_MtrunA17Chr5g0442131 or Leave_MtrunA17Chr8g0382871 or Leave_MtrunA17Chr5g0445301

3. alanine—glyoxylate transaminase
   Leave_GLYOX[X] + Leave_L-ALPHA-ALANINE[X] → Leave_GLY[X] + Leave_PYRUVATE[X]  (compartment X)
   Genes: Leave_MtrunA17Chr5g0428151 or Leave_MtrunA17Chr5g0428161 or Leave_MtrunA17Chr3g0095111 or Leave_MtrunA17Chr5g0442131 or Leave_MtrunA17Chr8g0382871 or Leave_MtrunA17Chr5g0445301

4. alanine—glyoxylate transaminase
   Root_GLYOX[H] + Root_L-ALPHA-ALANINE[H] → Root_PYRUVATE[H] + Root_GLY[H]  (H)
   Genes: Root_MtrunA17Chr5g0428151 or Root_MtrunA17Chr5g0428161 or Root_MtrunA17Chr3g0095111 or Root_MtrunA17Chr5g0442131 or Root_MtrunA17Chr5g0445301

5. alanine—glyoxylate transaminase
   Root_L-ALPHA-ALANINE[M] + Root_GLYOX[M] → Root_PYRUVATE[M] + Root_GLY[M]  (M)
   Genes: Root_MtrunA17Chr5g0428151 or Root_MtrunA17Chr5g0428161 or Root_MtrunA17Chr3g0095111 or Root_MtrunA17Chr5g0442131 or Root_MtrunA17Chr8g0382871 or Root_MtrunA17Chr5g0445301

6. alanine—glyoxylate transaminase
   Root_GLYOX[X] + Root_L-ALPHA-ALANINE[X] → Root_GLY[X] + Root_PYRUVATE[X]  (compartment X)
   Genes: Root_MtrunA17Chr5g0428151 or Root_MtrunA17Chr5g0428161 or Root_MtrunA17Chr3g0095111 or Root_MtrunA17Chr5g0442131 or Root_MtrunA17Chr8g0382871 or Root_MtrunA17Chr5g0445301

7. alanine—glyoxylate transaminase
   NoduleIZ_GLYOX[X] + NoduleIZ_L-ALPHA-ALANINE[X] → NoduleIZ_GLY[X] + NoduleIZ_PYRUVATE[X]  (compartment X)
   Genes: NoduleIZ_MtrunA17Chr8g0382871

8. alanine—glyoxylate transaminase
   NoduleIII_GLYOX[H] + NoduleIII_L-ALPHA-ALANINE[H] → NoduleIII_PYRUVATE[H] + NoduleIII_GLY[H]  (H)
   Genes: NoduleIII_MtrunA17Chr3g0095111

9. alanine—glyoxylate transaminase
   NoduleIII_L-ALPHA-ALANINE[M] + NoduleIII_GLYOX[M] → NoduleIII_PYRUVATE[M] + NoduleIII_GLY[M]  (M)
   Genes: NoduleIII_MtrunA17Chr3g0095111

Genes: Leave_MtrunA17Chr5g0428151, Leave_MtrunA17Chr5g0428161, Leave_MtrunA17Chr3g0095111, Leave_MtrunA17Chr5g0442131, Leave_MtrunA17Chr5g0445301, Leave_MtrunA17Chr8g0382871, Root_MtrunA17Chr5g0428151, Root_MtrunA17Chr5g0428161, Root_MtrunA17Chr3g0095111, Root_MtrunA17Chr5g0442131, Root_MtrunA17Chr5g0445301, Root_MtrunA17Chr8g0382871, NoduleIZ_MtrunA17Chr8g0382871, NoduleIII_MtrunA17Chr3g0095111

Subsystem: glycine biosynthesis III